# Cardiolipin Biosynthesis CL(a-13:0/i-14:0/i-22:0/i-12:0) (SMP0046192, PW047098)

Organism: Homo sapiens
Category: Disease

## Reactions and transport
1. NADH + Dihydroxyacetone phosphate + Hydrogen Ion => NAD + Glycerol 3-phosphate; catalyst: Glycerol-3-phosphate dehydrogenase [NAD(+)], cytoplasmic (GPD1)
2. Anteisotridecanoyl-CoA + Glycerol 3-phosphate => Coenzyme A + LPA(a-13:0/0:0); catalyst: Glycerol-3-phosphate acyltransferase 1, mitochondrial (GPAM)
3. LPA(a-13:0/0:0) + Isotetradecanoyl-CoA => Coenzyme A + PA(a-13:0/i-14:0); catalyst: 1-acyl-sn-glycerol-3-phosphate acyltransferase epsilon (AGPAT5)
4. Cytidine triphosphate + PA(a-13:0/i-14:0) => CDP-DG(a-13:0/i-14:0) + Pyrophosphate; catalyst: Phosphatidate cytidylyltransferase 2 (CDS2); EC 2.7.7.41
5. CDP-DG(a-13:0/i-14:0) + Glycerol 3-phosphate => Cytidine monophosphate + PGP(a-13:0/i-14:0); catalyst: CDP-diacylglycerol--glycerol-3-phosphate 3-phosphatidyltransferase, mitochondrial (PGS1); EC 2.7.8.5
6. Water + PGP(a-13:0/i-14:0) => PG(a-13:0/i-14:0) + Phosphate; catalyst: Phosphatidylglycerophosphatase and protein-tyrosine phosphatase 1 (PTPMT1)
7. PG(a-13:0/i-14:0) + CDP-DG(i-22:0/i-12:0) => Cytidine monophosphate + CL(a-13:0/i-14:0/i-22:0/i-12:0); catalyst: Cardiolipin synthase (CRLS1)

## Linked pathways
Glycolysis via Dihydroxyacetone phosphate

## Proteins
Phosphatidate cytidylyltransferase 2 (CDS2, O95674); Cardiolipin synthase (CRLS1, Q9UJA2); CDP-diacylglycerol--glycerol-3-phosphate 3-phosphatidyltransferase, mitochondrial (PGS1, Q32NB8); Glycerol-3-phosphate acyltransferase 1, mitochondrial (GPAM, Q9HCL2); Glycerol-3-phosphate dehydrogenase [NAD(+)], cytoplasmic (GPD1, P21695); Phosphatidylglycerophosphatase and protein-tyrosine phosphatase 1 (PTPMT1, Q8WUK0); 1-acyl-sn-glycerol-3-phosphate acyltransferase epsilon (AGPAT5, Q9NUQ2)

## Metabolites
Anteisotridecanoyl-CoA; CDP-DG(a-13:0/i-14:0); CDP-DG(i-22:0/i-12:0); CL(a-13:0/i-14:0/i-22:0/i-12:0); Coenzyme A; Cytidine monophosphate; Cytidine triphosphate; Dihydroxyacetone phosphate; Glycerol 3-phosphate; Hydrogen Ion; Isotetradecanoyl-CoA; LPA(a-13:0/0:0); NAD; NADH; PA(a-13:0/i-14:0); PG(a-13:0/i-14:0); PGP(a-13:0/i-14:0); Phosphate; Pyrophosphate; Water

## Description
Cardiolipin (CL) is an important component of the inner mitochondrial membrane where it constitutes about 20% of the total lipid composition. It is essential for the optimal function of numerous enzymes that are involved in mitochondrial energy metabolism. (Wikipedia) Cardiolipin biosynthesis occurs mainly in the mitochondria, but there also exists an alternative synthesis route for CDP-diacylglycerol that takes place in the endoplasmic reticulum. This second route may supplement this pathway. All membrane-localized enzymes are coloured dark green in the image. First, dihydroxyacetone phosphate (or glycerone phosphate) from glycolysis is used by the cytosolic enzyme glycerol-3-phosphate dehydrogenase [NAD(+)] to synthesize sn-glycerol 3-phosphate. Second, the mitochondrial outer membrane enzyme glycerol-3-phosphate acyltransferase esterifies an acyl-group to the sn-1 position of sn-glycerol 3-phosphate to form 1-acyl-sn-glycerol 3-phosphate (lysophosphatidic acid or LPA). Third, the enzyme 1-acyl-sn-glycerol-3-phosphate acyltransferase converts LPA into phosphatidic acid (PA or 1,2-diacyl-sn-glycerol 3-phosphate) by esterifying an acyl-group to the sn-2 position of the glycerol backbone. PA is then transferred to the inner mitochondrial membrane to continue cardiolipin synthesis. Fourth, magnesium-dependent phosphatidate cytidylyltransferase catalyzes the conversion of PA into CDP-diacylglycerol. Fifth, CDP-diacylglycerol--glycerol-3-phosphate 3-phosphatidyltransferase synthesizes phosphatidylglycerophosphate (PGP). Sixth, phosphatidylglycerophosphatase and protein-tyrosine phosphatase dephosphorylates PGP to form phosphatidylglycerol (PG). Last, cardiolipin synthase catalyzes the synthesis of cardiolipin by transferring a phosphatidyl group from a second CDP-diacylglycerol to PG. It requires a divalent metal cation cofactor. Newly synthesized cardiolipins undergo remodeling, a process carried out by the enzyme tafazzin. A mutated tafazzin gene disrupts this post-synthetic remodeling and causes Barth syndrome (BTHS), an X-linked human disease (PMID: 16973164). BTHS patients seem to lack acyl specificity and consequently, many potential cardiolipin species can exist (PMID: 16226238).

## References
PMID 16678169, PMID 21173190, PMID 22409430, PMID 18238778, PMID 16460752, PMID 24549054, PMID 7772607, PMID 14702039, PMID 17974005